Fatty acid elongation in Francisella tularensis subsp. tularensis WY96-3418
Subsystem of 418136.12 (emmamglass/Bacterial_Pathogens_GENRE_Database), a genome-scale metabolic model of Francisella tularensis subsp. tularensis WY96-3418. It holds 19 reactions and 3 genes.
The model file names no subsystems; reactions are grouped by the subsystem or pathway that their identifiers have in BiGG, VMH, KEGG or MetaCyc, so a group may be only a fragment of its pathway.
Identifiers like dex:HWD60_13890 are KEGG genes, often of other species, which seem to stand in for this genome's matching genes.

reaction | equation | compartment | EC | gene rule | PMID
rxn06216_c: (3S)-3-Hydroxyacyl-CoA hydro-lyase | (S)-3-Hydroxyacyl-CoA <=> trans-2-Enoyl-CoA + H2O | cytosol | 4.2.1.-, 4.2.1.134, 4.2.1.17 | dex:HWD60_13890 | -
rxn34739_c: 3-Hydroxyacyl-Coa Dehydrogenase (C16:0) | 3-Oxopalmitoyl-CoA + NADH + H+ <=> NAD + (S)-3-Hydroxyhexadecanoyl-CoA | cytosol | 1.1.1.211, 1.1.1.35 | ftw:FTW_0401 | -
rxn34733_c: Enoyl-Coa Hydratase (C16:0) | (S)-3-Hydroxyhexadecanoyl-CoA <=> (2E)-Hexadecenoyl-CoA + H2O | cytosol | 4.2.1.17, 4.2.1.74 | dex:HWD60_13890 | -
rxn34736_c: 3-Hydroxyacyl-Coa Dehydrogenase (C10:0) | 3-Oxodecanoyl-CoA + NADH + H+ <=> NAD + (S)-Hydroxydecanoyl-CoA | cytosol | 1.1.1.211, 1.1.1.35 | ftw:FTW_0401 | -
rxn34730_c: Enoyl-Coa Hydratase (C10:0) | (S)-Hydroxydecanoyl-CoA <=> (2E)-Decenoyl-CoA + H2O | cytosol | 4.2.1.17, 4.2.1.74 | dex:HWD60_13890 | -
rxn34737_c: 3-Hydroxyacyl-Coa Dehydrogenase (C12:0) | 3-Oxododecanoyl-CoA + NADH + H+ <=> NAD + (S)-3-Hydroxydodecanoyl-CoA | cytosol | 1.1.1.211, 1.1.1.35 | ftw:FTW_0401 | -
rxn34731_c: Enoyl-Coa Hydratase (C12:0) | (S)-3-Hydroxydodecanoyl-CoA <=> (2E)-Dodecenoyl-CoA + H2O | cytosol | 4.2.1.17, 4.2.1.74 | dex:HWD60_13890 | -
rxn34738_c: 3-Hydroxyacyl-Coa Dehydrogenase (C14:0) | 3-Oxotetradecanoyl-CoA + NADH + H+ <=> NAD + (S)-3-Hydroxytetradecanoyl-CoA | cytosol | 1.1.1.211, 1.1.1.35 | ftw:FTW_0401 | -
rxn34732_c: Enoyl-Coa Hydratase (C14:0) | (S)-3-Hydroxytetradecanoyl-CoA <=> (2E)-Tetradecenoyl-CoA + H2O | cytosol | 4.2.1.17, 4.2.1.74 | dex:HWD60_13890 | -
rxn19982_c: 3-ketoacyl-CoA thiolase | CoA + 3-Oxododecanoyl-CoA <=> Acetyl-CoA + Decanoyl-CoA | cytosol | 2.3.1.16 | ftw:FTW_0400 | -
rxn19980_c: Acetyl-Coa C-Acyltransferase, Putative / 3-Ketoacyl-Coa Thiolase, Putative | Acetyl-CoA + Butyryl-CoA <=> CoA + 3-Oxohexanoyl-CoA | cytosol | 2.3.1.16, 2.3.1.9 | ftw:FTW_0400 | -
rxn34734_c: 3-Hydroxyacyl-Coa Dehydrogenase (C6:0) | 3-Oxohexanoyl-CoA + NADH + H+ <=> NAD + (S)-Hydroxyhexanoyl-CoA | cytosol | 1.1.1.211, 1.1.1.35 | ftw:FTW_0401 | -
rxn34728_c: Enoyl-Coa Hydratase (C6:0) | (S)-Hydroxyhexanoyl-CoA <=> (2E)-Hexenoyl-CoA + H2O | cytosol | 4.2.1.-, 4.2.1.17, 4.2.1.74 | dex:HWD60_13890 | -
rxn19979_c: 3-ketoacyl-CoA thiolase | CoA + 3-Oxopalmitoyl-CoA <=> Acetyl-CoA + Myristoyl-CoA | cytosol | 2.3.1.155, 2.3.1.16 | ftw:FTW_0400 | -
rxn19989_c: Acetyl-Coa C-Acyltransferase, Putative / 3-Ketoacyl-Coa Thiolase, Putative | Acetyl-CoA + Hexanoyl-CoA <=> CoA + 3-Oxooctanoyl-CoA | cytosol | 2.3.1.16 | ftw:FTW_0400 | -
rxn34735_c: 3-Hydroxyacyl-Coa Dehydrogenase (C8:0) | 3-Oxooctanoyl-CoA + NADH + H+ <=> NAD + (S)-Hydroxyoctanoyl-CoA | cytosol | 1.1.1.211, 1.1.1.35 | ftw:FTW_0401 | -
rxn34729_c: Enoyl-Coa Hydratase (C8:0) | (S)-Hydroxyoctanoyl-CoA <=> (2E)-Octenoyl-CoA + H2O | cytosol | 4.2.1.17, 4.2.1.74 | dex:HWD60_13890 | -
rxn19986_c: 3-ketoacyl-CoA thiolase | CoA + 3-Oxotetradecanoyl-CoA <=> Acetyl-CoA + Lauroyl-CoA | cytosol | 2.3.1.16 | ftw:FTW_0400 | -
rxn19988_c: 3-ketoacyl-CoA thiolase | CoA + 3-Oxodecanoyl-CoA <=> Acetyl-CoA + Octanoyl-CoA | cytosol | 2.3.1.16 | ftw:FTW_0400 | -